One subsystem of 41202.12 (emmamglass/ProbioticsAndWomensHealth), a genome-scale metabolic model of Ewingella americana: 3 reactions and 3 genes.
The model file names no subsystems; reactions are grouped by the subsystem or pathway that their identifiers have in BiGG, VMH, KEGG or MetaCyc, so a group may be only a fragment of its pathway.
Gene identifiers with a prefix, such as boz:DBV39_08730, appear to be sequence matches in KEGG and can belong to other species.

1. Acyl-Coa Oxidase, EC 1.3.3.6
   Myristoyl-CoA + O2 => (2E)-Tetradecenoyl-CoA + H2O2  (cytosol)
   Genes: boz:DBV39_08730 or rue:DT065_03685 or eame:GXP68_16145

2. Acyl-Coa Oxidase, EC 1.3.3.6
   Palmitoyl-CoA + O2 => (2E)-Hexadecenoyl-CoA + H2O2  (cytosol)
   Genes: boz:DBV39_08730 or rue:DT065_03685 or eame:GXP68_16145

3. Acyl-Coa Oxidase, EC 1.3.3.6
   Hexanoyl-CoA + O2 => (2E)-Hexenoyl-CoA + H2O2  (cytosol)
   Genes: boz:DBV39_08730 or rue:DT065_03685 or eame:GXP68_16145

Genes: boz:DBV39_08730, rue:DT065_03685, eame:GXP68_16145

Subsystem: fatty acid beta-oxidation II (peroxisome)